B_wexlerae (DriesClose/Validation-PaRMMoSaHN): benzoyl-CoA biosynthesis
Organism: an organism or community that the file does not name
10 reactions and 1 gene.

reaction | equation | compartment | EC | gene rule | PMID
(S)-3-Hydroxyhexadecanoyl-CoA:NAD+ oxidoreductase | NAD + (S)-3-Hydroxyhexadecanoyl-CoA ⇌ H+ + NADH + 3-Oxopalmitoyl-CoA | cytosol | 1.1.1.211 | KMAKEL_15475 | -
(S)-3-Hydroxydodecanoyl-CoA:NAD+ oxidoreductase | NAD + (S)-3-Hydroxydodecanoyl-CoA ⇌ H+ + NADH + 3-Oxododecanoyl-CoA | cytosol | 1.1.1.211 | KMAKEL_15475 | -
(S)-Hydroxydecanoyl-CoA:NAD+ oxidoreductase | NAD + (S)-Hydroxydecanoyl-CoA ⇌ H+ + NADH + 3-Oxodecanoyl-CoA | cytosol | 1.1.1.211 | KMAKEL_15475 | -
(S)-Hydroxyoctanoyl-CoA:NAD+ oxidoreductase | NAD + (S)-Hydroxyoctanoyl-CoA ⇌ H+ + NADH + 3-Oxooctanoyl-CoA | cytosol | 1.1.1.211 | KMAKEL_15475 | -
(S)-Hydroxyhexanoyl-CoA:NAD+ oxidoreductase | NAD + (S)-Hydroxyhexanoyl-CoA ⇌ H+ + NADH + 3-Oxohexanoyl-CoA | cytosol | 1.1.1.211 | KMAKEL_15475 | -
(3S)-3-Hydroxyacyl-CoA:NAD+ oxidoreductase | NAD + (S)-3-Hydroxyacyl-CoA ⇌ H+ + NADH + 3-Oxoacyl-CoA | cytosol | 1.1.1.211 | KMAKEL_15475 | -
(S)-3-Hydroxytetradecanoyl-CoA:NAD+ oxidoreductase | H+ + NADH + 3-Oxotetradecanoyl-CoA → NAD + (S)-3-Hydroxytetradecanoyl-CoA | cytosol | 1.1.1.211 | KMAKEL_15475 | -
rxn07680 | NAD + 3-Hydroxy-OPC8-CoA ⇌ H+ + NADH + 3-Oxo-OPC8-CoA | cytosol | 1.1.1.211 | KMAKEL_15475 | -
rxn07684 | NAD + 3-Hydroxy-OPC6-CoA ⇌ H+ + NADH + 3-Oxo-OPC6-CoA | cytosol | 1.1.1.211 | KMAKEL_15475 | -
rxn07688 | NAD + 3-Hydroxy-OPC4-CoA ⇌ H+ + NADH + 3-Oxo-OPC4-CoA | cytosol | 1.1.1.211 | KMAKEL_15475 | -